One subsystem of Lactobacillus gasseri MV-22 (Tjmoutinho/Lactobacillus), a genome-scale metabolic model of Lactobacillus gasseri: 6 reactions and 8 genes.
The model file names no subsystems; reactions are grouped by the subsystem or pathway that their identifiers have in BiGG, VMH, KEGG or MetaCyc, so a group may be only a fragment of its pathway.

1. ATP:6-deoxy-L-galactose 1-phosphotransferase, EC 2.7.1.52
   ATP + L-Fucose <=> ADP + H+ + L-Fucose 1-phosphate  (cytosol)
   Genes: 559301_._5_._peg_._351 or 559301_._5_._peg_._409

2. ATP:D-fructose 1-phosphotransferase, EC 2.7.1.3
   ATP + D-Fructose <=> ADP + H+ + D-fructose-1-phosphate  (cytosol)
   Genes: 559301_._5_._peg_._1476

3. ATP:D-fructose-1-phosphate 6-phosphotransferase, EC 2.7.1.56
   ATP + D-fructose-1-phosphate <=> ADP + H+ + D-fructose-1,6-bisphosphate  (cytosol)
   Genes: ((559301_._5_._peg_._351 or 559301_._5_._peg_._409) and 559301_._5_._peg_._1292) or 559301_._5_._peg_._1634

4. D-Fructose 1-phosphate D-glyceraldehyde-3-phosphate-lyase, EC 4.1.2.13
   D-fructose-1-phosphate <=> Glycerone-phosphate + D-Glyceraldehyde  (cytosol)
   Genes: 559301_._5_._peg_._1746

5. L-Rhamnulose-1-phosphate lactaldehyde-lyase, EC 4.1.2.19
   L-Rhamnulose 1-phosphate <=> Glycerone-phosphate + L-Lactaldehyde  (cytosol)
   Genes: 559301_._5_._peg_._292

6. ATP:D-glyceraldehyde 3-phosphotransferase, EC 2.7.1.28
   ATP + D-Glyceraldehyde <=> ADP + H+ + Glyceraldehyde3-phosphate  (cytosol)
   Genes: 559301_._5_._peg_._1230

Genes: 559301_._5_._peg_._1230, 559301_._5_._peg_._351, 559301_._5_._peg_._409, 559301_._5_._peg_._1292, 559301_._5_._peg_._1634, 559301_._5_._peg_._1476, 559301_._5_._peg_._1746, 559301_._5_._peg_._292

Subsystem: Fructose and mannose metabolism